Pathway: Biosynthesis of amino acids - Bacillus velezensis TrigoCor1448
KEGG pathway bamt01230
Organism: Bacillus velezensis TrigoCor1448 (Prokaryotes > Bacteria > Bacilli > Bacillus)
The steps and any description are KEGG's general ones. This genome's genes are matched to them by orthology.
Class: Pathway map

This map presents a modular architecture of the biosynthesis pathways of twenty amino acids, which may be viewed as consisting of the core part and its extensions. The core part is the KEGG module for conversion of three-carbon compounds from glyceraldehyde-3P to pyruvate, together with the pathways around serine and glycine. This KEGG module is the most conserved one in the KEGG MODULE database and is found in almost all the completely sequenced genomes. The extensions are the pathways containing the reaction modules RM001, RM033, RM032, and RM002 for biosynthesis of branched-chain amino acids (left) and basic amino acids (bottom), and the pathways for biosynthesis of histidine and aromatic amino acids (top right). It is interesting to note that the so-called essential amino acids that cannot be synthesized in human and other organisms generally appear in these extensions. Furthermore, the bottom extension of basic amino acids appears to be most divergent containing multiple pathways for lysine biosynthesis and multiple gene sets for arginine biosynthesis.

[Valine/isoleucine biosynthesis, pyruvate => valine / 2-oxobutanoate => isoleucine (module M00019, complete in this genome)]
(1) Pyruvate => (S)-2-Acetolactate. (S)-2-Acetolactate + CO2 <=> 2 Pyruvate (R00226, EC 2.2.1.6). Catalysed by acetolactate synthase I/II/III large subunit: AJ82_14320, AJ82_18740; acetolactate synthase I/III small subunit: AJ82_14315.
(2) (S)-2-Acetolactate <=> 3-Hydroxy-3-methyl-2-oxobutanoic acid (R05071, EC 1.1.1.86). Catalysed by ketol-acid reductoisomerase: AJ82_14310.
(3) 3-Hydroxy-3-methyl-2-oxobutanoic acid => (R)-2,3-Dihydroxy-3-methylbutanoate. (R)-2,3-Dihydroxy-3-methylbutanoate + NADP+ <=> 3-Hydroxy-3-methyl-2-oxobutanoic acid + NADPH + H+ (R04440, EC 1.1.1.86). Catalysed by ketol-acid reductoisomerase: AJ82_14310.
  Alternative to steps 2-3: (S)-2-Acetolactate => (R)-2,3-Dihydroxy-3-methylbutanoate. (R)-2,3-Dihydroxy-3-methylbutanoate + NADP+ <=> (S)-2-Acetolactate + NADPH + H+ (R04439, EC 1.1.1.86). Catalysed by ketol-acid reductoisomerase: AJ82_14310.
(4) (R)-2,3-Dihydroxy-3-methylbutanoate => 3-Methyl-2-oxobutanoic acid. (R)-2,3-Dihydroxy-3-methylbutanoate <=> 3-Methyl-2-oxobutanoic acid + H2O (R04441, EC 4.2.1.9). Catalysed by dihydroxy-acid dehydratase: AJ82_11350.
(5) 3-Methyl-2-oxobutanoic acid <=> L-Valine. L-Valine + 2-Oxoglutarate <=> 3-Methyl-2-oxobutanoic acid + L-Glutamate (R01214, EC 2.6.1.42). Catalysed by branched-chain amino acid aminotransferase: AJ82_01515, AJ82_20175.
(6) New starting compound: 2-Oxobutanoate => (S)-2-Aceto-2-hydroxybutanoate. Pyruvate + 2-Oxobutanoate <=> (S)-2-Aceto-2-hydroxybutanoate + CO2 (R08648, EC 2.2.1.6). Catalysed by acetolactate synthase I/II/III large subunit: AJ82_14320, AJ82_18740; acetolactate synthase I/III small subunit: AJ82_14315.
(7) (S)-2-Aceto-2-hydroxybutanoate <=> (R)-3-Hydroxy-3-methyl-2-oxopentanoate (R05069, EC 1.1.1.86). Catalysed by ketol-acid reductoisomerase: AJ82_14310.
(8) (R)-3-Hydroxy-3-methyl-2-oxopentanoate => (R)-2,3-Dihydroxy-3-methylpentanoate. (R)-2,3-Dihydroxy-3-methylpentanoate + NADP+ <=> (R)-3-Hydroxy-3-methyl-2-oxopentanoate + NADPH + H+ (R05068, EC 1.1.1.86). Catalysed by ketol-acid reductoisomerase: AJ82_14310.
(9) (R)-2,3-Dihydroxy-3-methylpentanoate => (S)-3-Methyl-2-oxopentanoic acid. (R)-2,3-Dihydroxy-3-methylpentanoate <=> (S)-3-Methyl-2-oxopentanoic acid + H2O (R05070, EC 4.2.1.9). Catalysed by dihydroxy-acid dehydratase: AJ82_11350.
(10) (S)-3-Methyl-2-oxopentanoic acid <=> L-Isoleucine. L-Isoleucine + 2-Oxoglutarate <=> (S)-3-Methyl-2-oxopentanoic acid + L-Glutamate (R02199, EC 2.6.1.42). Catalysed by branched-chain amino acid aminotransferase: AJ82_01515, AJ82_20175.

[Lysine biosynthesis, acetyl-DAP pathway, aspartate => lysine (module M00525, complete in this genome)]
(1) L-Aspartate => 4-Phospho-L-aspartate. ATP + L-Aspartate <=> ADP + 4-Phospho-L-aspartate (R00480, EC 2.7.2.4). Catalysed by aspartate kinase: AJ82_02220, AJ82_09440, AJ82_14425.
(2) 4-Phospho-L-aspartate => L-Aspartate 4-semialdehyde. L-Aspartate 4-semialdehyde + Orthophosphate + NADP+ <=> 4-Phospho-L-aspartate + NADPH + H+ (R02291, EC 1.2.1.11). Catalysed by aspartate-semialdehyde dehydrogenase: AJ82_09435.
(3) L-Aspartate 4-semialdehyde => (2S,4S)-4-Hydroxy-2,3,4,5-tetrahydrodipicolinate. L-Aspartate 4-semialdehyde + Pyruvate <=> (2S,4S)-4-Hydroxy-2,3,4,5-tetrahydrodipicolinate + H2O (R10147, EC 4.3.3.7). Catalysed by 4-hydroxy-tetrahydrodipicolinate synthase: AJ82_03145, AJ82_09445.
(4) (2S,4S)-4-Hydroxy-2,3,4,5-tetrahydrodipicolinate => 2,3,4,5-Tetrahydrodipicolinate. 2,3,4,5-Tetrahydrodipicolinate + NAD+ + H2O <=> (2S,4S)-4-Hydroxy-2,3,4,5-tetrahydrodipicolinate + NADH + H+ (R04198, EC 1.17.1.8). Catalysed by 4-hydroxy-tetrahydrodipicolinate reductase: AJ82_11720. Alternatively: 2,3,4,5-Tetrahydrodipicolinate + NADP+ + H2O <=> (2S,4S)-4-Hydroxy-2,3,4,5-tetrahydrodipicolinate + NADPH + H+ (R04199, EC 1.17.1.8). Catalysed by 4-hydroxy-tetrahydrodipicolinate reductase: AJ82_11720.
(5) 2,3,4,5-Tetrahydrodipicolinate => N-Acetyl-L-2-amino-6-oxopimelate. 2,3,4,5-Tetrahydrodipicolinate + Acetyl-CoA + H2O <=> N-Acetyl-L-2-amino-6-oxopimelate + CoA (R04364, EC 2.3.1.89). Catalysed by tetrahydrodipicolinate N-acetyltransferase: AJ82_08015.
(6) N-Acetyl-L-2-amino-6-oxopimelate => N6-Acetyl-LL-2,6-diaminoheptanedioate. N6-Acetyl-LL-2,6-diaminoheptanedioate + 2-Oxoglutarate <=> N-Acetyl-L-2-amino-6-oxopimelate + L-Glutamate (R04467, EC 2.6.1.-). Catalysed by aminotransferase: AJ82_07910.
(7) N6-Acetyl-LL-2,6-diaminoheptanedioate => LL-2,6-Diaminoheptanedioate. N6-Acetyl-LL-2,6-diaminoheptanedioate + H2O <=> Acetate + LL-2,6-Diaminoheptanedioate (R02733, EC 3.5.1.47). Catalysed by N-acetyldiaminopimelate deacetylase: AJ82_08020.
(8) LL-2,6-Diaminoheptanedioate <=> meso-2,6-Diaminoheptanedioate (R02735, EC 5.1.1.7). Catalysed by diaminopimelate epimerase: AJ82_16570.
(9) meso-2,6-Diaminoheptanedioate => L-Lysine. meso-2,6-Diaminoheptanedioate <=> L-Lysine + CO2 (R00451, EC 4.1.1.20). Catalysed by diaminopimelate decarboxylase: AJ82_12205.

[Methionine biosynthesis, aspartate => homoserine => methionine (module M00017, complete in this genome)]
(1) L-Aspartate => 4-Phospho-L-aspartate. Reaction R00480 (AJ82_02220, AJ82_09440, AJ82_14425), as in step 1 of module M00525.
(2) 4-Phospho-L-aspartate => L-Aspartate 4-semialdehyde. Reaction R02291 (AJ82_09435), as in step 2 of module M00525.
(3) L-Aspartate 4-semialdehyde => L-Homoserine. L-Homoserine + NAD+ <=> L-Aspartate 4-semialdehyde + NADH + H+ (R01773, EC 1.1.1.3). Catalysed by homoserine dehydrogenase: AJ82_16620. Alternatively: L-Homoserine + NADP+ <=> L-Aspartate 4-semialdehyde + NADPH + H+ (R01775, EC 1.1.1.3). Catalysed by homoserine dehydrogenase: AJ82_16620.
(4) L-Homoserine => O-Succinyl-L-homoserine. Succinyl-CoA + L-Homoserine <=> CoA + O-Succinyl-L-homoserine (R01777, EC 2.3.1.46). Catalysed by homoserine O-succinyltransferase/O-acetyltransferase: AJ82_11375.
(5) O-Succinyl-L-homoserine => L-Cystathionine. O-Succinyl-L-homoserine + L-Cysteine <=> L-Cystathionine + Succinate (R03260, EC 2.5.1.48). Catalysed by cystathionine gamma-synthase: AJ82_06705.
(6) From the product of step 3: L-Homoserine => O-Phospho-L-homoserine. ATP + L-Homoserine <=> ADP + O-Phospho-L-homoserine (R01771, EC 2.7.1.39). Catalysed by homoserine kinase: AJ82_16610.
(7) O-Phospho-L-homoserine => L-Cystathionine. Reaction R13363. No gene is listed for this step.
(8) L-Cystathionine => L-Homocysteine. L-Cystathionine + H2O <=> L-Homocysteine + Ammonia + Pyruvate (R01286, EC 4.4.1.13). Catalysed by cysteine-S-conjugate beta-lyase: AJ82_06710; cysteine-S-conjugate beta-lyase: AJ82_16145.
(9) L-Homocysteine => L-Methionine. 5-Methyltetrahydrofolate + L-Homocysteine <=> Tetrahydrofolate + L-Methionine (R00946, EC 2.1.1.13). Catalysed by methionine synthase / methylenetetrahydrofolate reductase (NADH): AJ82_06195. Alternatively: 5-Methyltetrahydropteroyltri-L-glutamate + L-Homocysteine <=> Tetrahydropteroyltri-L-glutamate + L-Methionine (R04405, EC 2.1.1.14). Catalysed by 5-methyltetrahydropteroyltriglutamate--homocysteine methyltransferase: AJ82_07460.

[Shikimate pathway, phosphoenolpyruvate + erythrose-4P => chorismate (module M00022, complete in this genome)]
(1) Phosphoenolpyruvate + D-Erythrose 4-phosphate => 2-Dehydro-3-deoxy-D-arabino-heptonate 7-phosphate. Phosphoenolpyruvate + D-Erythrose 4-phosphate + H2O <=> 2-Dehydro-3-deoxy-D-arabino-heptonate 7-phosphate + Orthophosphate (R01826, EC 2.5.1.54). Catalysed by 3-deoxy-7-phosphoheptulonate synthase / chorismate mutase: AJ82_15220.
(2) 2-Dehydro-3-deoxy-D-arabino-heptonate 7-phosphate => 3-Dehydroquinate. 2-Dehydro-3-deoxy-D-arabino-heptonate 7-phosphate <=> 3-Dehydroquinate + Orthophosphate (R03083, EC 4.2.3.4). Catalysed by 3-dehydroquinate synthase: AJ82_11835.
(3) 3-Dehydroquinate => 3-Dehydroshikimate. 3-Dehydroquinate <=> 3-Dehydroshikimate + H2O (R03084, EC 4.2.1.10). Catalysed by 3-dehydroquinate dehydratase I: AJ82_04500.
(4) 3-Dehydroshikimate => Shikimate. Shikimate + NADP+ <=> 3-Dehydroshikimate + NADPH + H+ (R02413, EC 1.1.1.25). Catalysed by shikimate dehydrogenase: AJ82_13535.
(5) Shikimate => Shikimate 3-phosphate. ATP + Shikimate <=> ADP + Shikimate 3-phosphate (R02412, EC 2.7.1.71). Catalysed by shikimate kinase: AJ82_01870.
(6) Shikimate 3-phosphate => 5-O-(1-Carboxyvinyl)-3-phosphoshikimate. Phosphoenolpyruvate + Shikimate 3-phosphate <=> Orthophosphate + 5-O-(1-Carboxyvinyl)-3-phosphoshikimate (R03460, EC 2.5.1.19). Catalysed by 3-phosphoshikimate 1-carboxyvinyltransferase: AJ82_11785.
(7) 5-O-(1-Carboxyvinyl)-3-phosphoshikimate => Chorismate. 5-O-(1-Carboxyvinyl)-3-phosphoshikimate <=> Chorismate + Orthophosphate (R01714, EC 4.2.3.5). Catalysed by chorismate synthase: AJ82_11840.

[Glycolysis, core module involving three-carbon compounds (module M00002, complete in this genome)]
(1) Glycerone phosphate <=> D-Glyceraldehyde 3-phosphate. D-Glyceraldehyde 3-phosphate <=> Glycerone phosphate (R01015, EC 5.3.1.1). Catalysed by triosephosphate isomerase (TIM): tpiA (AJ82_17670).
(2) D-Glyceraldehyde 3-phosphate <=> 3-Phospho-D-glyceroyl phosphate. D-Glyceraldehyde 3-phosphate + Orthophosphate + NAD+ <=> 3-Phospho-D-glyceroyl phosphate + NADH + H+ (R01061, EC 1.2.1.12, 1.2.1.59). Catalysed by glyceraldehyde 3-phosphate dehydrogenase (phosphorylating): AJ82_17685; glyceraldehyde-3-phosphate dehydrogenase (NAD(P)+) (phosphorylating): AJ82_14735. Alternatively: D-Glyceraldehyde 3-phosphate + Orthophosphate + NADP+ <=> 3-Phospho-D-glyceroyl phosphate + NADPH + H+ (R01063, EC 1.2.1.59). Catalysed by glyceraldehyde-3-phosphate dehydrogenase (NAD(P)+) (phosphorylating): AJ82_14735.
(3) 3-Phospho-D-glyceroyl phosphate <=> 3-Phospho-D-glycerate. ATP + 3-Phospho-D-glycerate <=> ADP + 3-Phospho-D-glyceroyl phosphate (R01512, EC 2.7.2.3). Catalysed by phosphoglycerate kinase: pgk (AJ82_17675).
(4) 3-Phospho-D-glycerate <=> 2-Phospho-D-glycerate. 2-Phospho-D-glycerate <=> 3-Phospho-D-glycerate (R01518, EC 5.4.2.12). Catalysed by 2,3-bisphosphoglycerate-independent phosphoglycerate mutase: AJ82_17665.
(5) 2-Phospho-D-glycerate <=> Phosphoenolpyruvate. 2-Phospho-D-glycerate <=> Phosphoenolpyruvate + H2O (R00658, EC 4.2.1.11). Catalysed by enolase 1/2/3: eno (AJ82_17660).
(6) Phosphoenolpyruvate => Pyruvate. ATP + Pyruvate <=> ADP + Phosphoenolpyruvate (R00200, EC 2.7.1.40). Catalysed by pyruvate kinase: AJ82_14870.

[Ornithine biosynthesis, glutamate => ornithine (module M00028, complete in this genome)]
(1) L-Glutamate => N-Acetyl-L-glutamate. Acetyl-CoA + L-Glutamate <=> CoA + N-Acetyl-L-glutamate (R00259, EC 2.3.1.1). Catalysed by glutamate N-acetyltransferase / amino-acid N-acetyltransferase: AJ82_06300.
(2) N-Acetyl-L-glutamate => N-Acetyl-L-glutamate 5-phosphate. ATP + N-Acetyl-L-glutamate <=> ADP + N-Acetyl-L-glutamate 5-phosphate (R02649, EC 2.7.2.8). Catalysed by acetylglutamate kinase: AJ82_06305.
(3) N-Acetyl-L-glutamate 5-phosphate => N-Acetyl-L-glutamate 5-semialdehyde. N-Acetyl-L-glutamate 5-semialdehyde + Orthophosphate + NADP+ <=> N-Acetyl-L-glutamate 5-phosphate + NADPH + H+ (R03443, EC 1.2.1.38). Catalysed by N-acetyl-gamma-glutamyl-phosphate reductase: AJ82_06295.
(4) N-Acetyl-L-glutamate 5-semialdehyde => N-Acetylornithine. N-Acetylornithine + 2-Oxoglutarate <=> N-Acetyl-L-glutamate 5-semialdehyde + L-Glutamate (R02283, EC 2.6.1.11). Catalysed by acetylornithine/N-succinyldiaminopimelate aminotransferase: argD (AJ82_06310).
(5) N-Acetylornithine => L-Ornithine. N-Acetylornithine + H2O <=> Acetate + L-Ornithine (R00669, EC 3.5.1.16). Catalysed by acetylornithine deacetylase: AJ82_11090. Alternatively: N-Acetylornithine + L-Glutamate <=> L-Ornithine + N-Acetyl-L-glutamate (R02282, EC 2.3.1.35). Catalysed by glutamate N-acetyltransferase / amino-acid N-acetyltransferase: AJ82_06300.

[Cysteine biosynthesis, methionine => cysteine (module M00609, complete in this genome)]
(1) L-Methionine => S-Adenosyl-L-methionine. Orthophosphate + Diphosphate + S-Adenosyl-L-methionine <=> ATP + L-Methionine + H2O (R00177, EC 2.5.1.6). Catalysed by S-adenosylmethionine synthetase: AJ82_15625.
(2) S-Adenosyl-L-methionine <=> S-Adenosyl-L-homocysteine (R10404, EC 2.1.1.-). Catalysed by putative AdoMet-dependent methyltransferase: AJ82_13775.
(3) S-Adenosyl-L-homocysteine => S-Ribosyl-L-homocysteine. S-Adenosyl-L-homocysteine + H2O <=> S-Ribosyl-L-homocysteine + Adenine (R00194, EC 3.2.2.9). Catalysed by adenosylhomocysteine nucleosidase: AJ82_13770.
(4) S-Ribosyl-L-homocysteine => L-Homocysteine. S-Ribosyl-L-homocysteine <=> (S)-4,5-Dihydroxypentane-2,3-dione + L-Homocysteine (R01291, EC 4.4.1.21). Catalysed by S-ribosylhomocysteine lyase: AJ82_15690.
(5) L-Homocysteine => L-Cystathionine. O-Acetyl-L-serine + L-Homocysteine <=> L-Cystathionine + Acetate (R10305, EC 2.5.1.134). Catalysed by cystathionine beta-synthase (O-acetyl-L-serine): AJ82_13765.
(6) L-Cystathionine => L-Cysteine. L-Cystathionine + H2O <=> L-Cysteine + Ammonia + 2-Oxobutanoate (R01001, EC 4.4.1.1). Catalysed by cystathionine gamma-lyase / homocysteine desulfhydrase: AJ82_13760.

[Pentose phosphate pathway, non-oxidative phase, fructose-6P => ribose-5P (module M00007, complete in this genome)]
(1) D-Fructose 6-phosphate + D-Glyceraldehyde 3-phosphate <=> D-Erythrose 4-phosphate + D-Xylulose 5-phosphate (R01067, EC 2.2.1.1). Catalysed by transketolase: AJ82_10085.
(2) D-Erythrose 4-phosphate + D-Fructose 6-phosphate <=> Sedoheptulose 7-phosphate + D-Glyceraldehyde 3-phosphate. Sedoheptulose 7-phosphate + D-Glyceraldehyde 3-phosphate <=> D-Erythrose 4-phosphate + D-Fructose 6-phosphate (R08575, EC 2.2.1.2). Catalysed by transaldolase: AJ82_19350.
(3) Sedoheptulose 7-phosphate + D-Glyceraldehyde 3-phosphate <=> D-Ribose 5-phosphate + D-Xylulose 5-phosphate (R01641, EC 2.2.1.1). Catalysed by transketolase: AJ82_10085.
(4) D-Xylulose 5-phosphate <=> D-Ribulose 5-phosphate. D-Ribulose 5-phosphate <=> D-Xylulose 5-phosphate (R01529, EC 5.1.3.1). Catalysed by ribulose-phosphate 3-epimerase: AJ82_08945.
(5) D-Ribulose 5-phosphate <=> D-Ribose 5-phosphate. D-Ribose 5-phosphate <=> D-Ribulose 5-phosphate (R01056, EC 5.3.1.6). Catalysed by ribose 5-phosphate isomerase B: AJ82_19245.

[Formaldehyde assimilation, ribulose monophosphate pathway (module M00345, complete in this genome)]
(1) D-Ribulose 5-phosphate + Formaldehyde <=> D-arabino-Hex-3-ulose 6-phosphate (R05338, EC 4.1.2.43). Catalysed by 3-hexulose-6-phosphate synthase: AJ82_01980.
(2) D-arabino-Hex-3-ulose 6-phosphate <=> D-Fructose 6-phosphate (R05339, EC 5.3.1.27). Catalysed by 6-phospho-3-hexuloisomerase: AJ82_01975.
(3) D-Fructose 6-phosphate <=> D-Fructose 1,6-bisphosphate. ATP + D-Fructose 6-phosphate <=> ADP + D-Fructose 1,6-bisphosphate (R00756, EC 2.7.1.11). Catalysed by 6-phosphofructokinase 1: AJ82_14875.
(4) D-Fructose 1,6-bisphosphate <=> D-Glyceraldehyde 3-phosphate. D-Fructose 1,6-bisphosphate <=> Glycerone phosphate + D-Glyceraldehyde 3-phosphate (R01068, EC 4.1.2.13). Catalysed by fructose-bisphosphate aldolase, class II: AJ82_19355.

[Serine biosynthesis, glycerate-3P => serine (module M00020, complete in this genome)]
(1) 3-Phospho-D-glycerate <=> 3-Phosphonooxypyruvate. 3-Phospho-D-glycerate + NAD+ <=> 3-Phosphonooxypyruvate + NADH + H+ (R01513, EC 1.1.1.95). Catalysed by D-3-phosphoglycerate dehydrogenase / 2-oxoglutarate reductase: AJ82_10640, AJ82_12045.
(2) 3-Phosphonooxypyruvate <=> O-Phospho-L-serine. O-Phospho-L-serine + 2-Oxoglutarate <=> 3-Phosphonooxypyruvate + L-Glutamate (R04173, EC 2.6.1.52). Catalysed by phosphoserine aminotransferase: AJ82_05770.
(3) O-Phospho-L-serine => L-Serine. O-Phospho-L-serine + H2O <=> L-Serine + Orthophosphate (R00582, EC 3.1.3.3). Catalysed by phosphoserine phosphatase: AJ82_14675.

[Citrate cycle, first carbon oxidation, oxaloacetate => 2-oxoglutarate (module M00010, complete in this genome)]
(1) Oxaloacetate + Acetyl-CoA => Citrate. Citrate + CoA <=> Acetyl-CoA + H2O + Oxaloacetate (R00351, EC 2.3.3.1, 2.3.3.5). Catalysed by citrate synthase: AJ82_05430, AJ82_12695, AJ82_14805.
(2) Citrate => Isocitrate. Citrate <=> cis-Aconitate + H2O (R01325, EC 4.2.1.3). Catalysed by aconitate hydratase: AJ82_10140. Then: Isocitrate <=> cis-Aconitate + H2O (R01900, EC 4.2.1.3). Catalysed by aconitate hydratase: AJ82_10140. Alternatively: Citrate <=> Isocitrate (R01324, EC 4.2.1.3). Catalysed by aconitate hydratase: AJ82_10140.
(3) Isocitrate => 2-Oxoglutarate. Isocitrate + NADP+ <=> Oxalosuccinate + NADPH + H+ (R01899, EC 1.1.1.42). Catalysed by isocitrate dehydrogenase: AJ82_14800. Then: Oxalosuccinate <=> 2-Oxoglutarate + CO2 (R00268, EC 1.1.1.42). Catalysed by isocitrate dehydrogenase: AJ82_14800. Alternatively: Isocitrate + NADP+ <=> 2-Oxoglutarate + CO2 + NADPH + H+ (R00267, EC 1.1.1.42). Catalysed by isocitrate dehydrogenase: AJ82_14800.

[Proline biosynthesis, glutamate => proline (module M00015, complete in this genome)]
(1) L-Glutamate => L-Glutamyl 5-phosphate. ATP + L-Glutamate <=> ADP + L-Glutamyl 5-phosphate (R00239, EC 2.7.2.11). Catalysed by glutamate 5-kinase: AJ82_07405, AJ82_10595.
(2) L-Glutamyl 5-phosphate => L-Glutamate 5-semialdehyde. L-Glutamate 5-semialdehyde + Orthophosphate + NADP+ <=> L-Glutamyl 5-phosphate + NADPH + H+ (R03313, EC 1.2.1.41). Catalysed by glutamate-5-semialdehyde dehydrogenase: AJ82_07410.
(3) L-Glutamate 5-semialdehyde => (S)-1-Pyrroline-5-carboxylate. L-Glutamate 5-semialdehyde <=> (S)-1-Pyrroline-5-carboxylate + H2O (R03314). Non-enzymatic.
(4) (S)-1-Pyrroline-5-carboxylate => L-Proline. L-Proline + NADP+ <=> (S)-1-Pyrroline-5-carboxylate + NADPH + H+ (R01251, EC 1.5.1.2). Catalysed by pyrroline-5-carboxylate reductase: AJ82_10600, AJ82_12435.

[Arginine biosynthesis, ornithine => arginine (module M00844, complete in this genome)]
(1) Carbamoyl phosphate + L-Ornithine => L-Citrulline. Carbamoyl phosphate + L-Ornithine <=> Orthophosphate + L-Citrulline (R01398, EC 2.1.3.3). Catalysed by ornithine carbamoyltransferase: AJ82_06325.
(2) L-Citrulline + L-Aspartate => N-(L-Arginino)succinate. ATP + L-Citrulline + L-Aspartate <=> AMP + Diphosphate + N-(L-Arginino)succinate (R01954, EC 6.3.4.5). Catalysed by argininosuccinate synthase: AJ82_14960.
(3) N-(L-Arginino)succinate => L-Arginine + Fumarate. N-(L-Arginino)succinate <=> Fumarate + L-Arginine (R01086, EC 4.3.2.1). Catalysed by argininosuccinate lyase: AJ82_14955.

[Cysteine biosynthesis, serine => cysteine (module M00021, complete in this genome)]
(1) L-Serine => O-Acetyl-L-serine. L-Serine + Acetyl-CoA <=> O-Acetyl-L-serine + CoA (R00586, EC 2.3.1.30). Catalysed by serine O-acetyltransferase: AJ82_00580.
(2) O-Acetyl-L-serine + Hydrogen sulfide => L-Cysteine. O-Acetyl-L-serine + Hydrogen sulfide <=> L-Cysteine + Acetate (R00897, EC 2.5.1.47). Catalysed by cysteine synthase: AJ82_00455, AJ82_15330.

[Lysine biosynthesis, succinyl-DAP pathway, aspartate => lysine (module M00016, partly present)]
(1) L-Aspartate => 4-Phospho-L-aspartate. Reaction R00480 (AJ82_02220, AJ82_09440, AJ82_14425), as in step 1 of module M00525.
(2) 4-Phospho-L-aspartate => L-Aspartate 4-semialdehyde. Reaction R02291 (AJ82_09435), as in step 2 of module M00525.
(3) L-Aspartate 4-semialdehyde => (2S,4S)-4-Hydroxy-2,3,4,5-tetrahydrodipicolinate. Reaction R10147 (AJ82_03145, AJ82_09445), as in step 3 of module M00525.
(4) (2S,4S)-4-Hydroxy-2,3,4,5-tetrahydrodipicolinate => 2,3,4,5-Tetrahydrodipicolinate. Reaction R04198 (AJ82_11720), as in step 4 of module M00525. Alternatively: Reaction R04199 (AJ82_11720), as in step 4 of module M00525.
(5) 2,3,4,5-Tetrahydrodipicolinate => N-Succinyl-2-L-amino-6-oxoheptanedioate. Reaction R04365. No gene is listed for this step.
(6) N-Succinyl-2-L-amino-6-oxoheptanedioate => N-Succinyl-LL-2,6-diaminoheptanedioate. N-Succinyl-LL-2,6-diaminoheptanedioate + 2-Oxoglutarate <=> N-Succinyl-2-L-amino-6-oxoheptanedioate + L-Glutamate (R04475, EC 2.6.1.17). Catalysed by acetylornithine/N-succinyldiaminopimelate aminotransferase: argD.
(7) N-Succinyl-LL-2,6-diaminoheptanedioate => LL-2,6-Diaminoheptanedioate. N-Succinyl-LL-2,6-diaminoheptanedioate + H2O <=> Succinate + LL-2,6-Diaminoheptanedioate (R02734, EC 3.5.1.18). Catalysed by succinyl-diaminopimelate desuccinylase: AJ82_15335.
(8) LL-2,6-Diaminoheptanedioate => meso-2,6-Diaminoheptanedioate. Reaction R02735 (AJ82_16570), as in step 8 of module M00525.
(9) meso-2,6-Diaminoheptanedioate => L-Lysine. Reaction R00451 (AJ82_12205), as in step 9 of module M00525.

[Tryptophan biosynthesis, chorismate => tryptophan (module M00023, partly present)]
(1) Chorismate => Anthranilate. Chorismate + Ammonia <=> Anthranilate + Pyruvate + H2O (R00985, EC 4.1.3.27). Catalysed by anthranilate synthase component I: AJ82_11825. Alternatively: Chorismate + L-Glutamine <=> Anthranilate + Pyruvate + L-Glutamate (R00986, EC 4.1.3.27). Catalysed by anthranilate synthase component I: AJ82_11825.
(2) Anthranilate => N-(5-Phospho-D-ribosyl)anthranilate. N-(5-Phospho-D-ribosyl)anthranilate + Diphosphate <=> Anthranilate + 5-Phospho-alpha-D-ribose 1-diphosphate (R01073, EC 2.4.2.18). Catalysed by anthranilate phosphoribosyltransferase: trpD (AJ82_11820).
(3) N-(5-Phospho-D-ribosyl)anthranilate <=> 1-(2-Carboxyphenylamino)-1-deoxy-D-ribulose 5-phosphate (R03509, EC 5.3.1.24). Catalysed by phosphoribosylanthranilate isomerase: AJ82_11810.
(4) 1-(2-Carboxyphenylamino)-1-deoxy-D-ribulose 5-phosphate => Indoleglycerol phosphate. 1-(2-Carboxyphenylamino)-1-deoxy-D-ribulose 5-phosphate <=> Indoleglycerol phosphate + CO2 + H2O (R03508, EC 4.1.1.48). Catalysed by indole-3-glycerol phosphate synthase: AJ82_11815.
(5) Indoleglycerol phosphate => L-Tryptophan. L-Serine + Indoleglycerol phosphate <=> L-Tryptophan + D-Glyceraldehyde 3-phosphate + H2O (R02722, EC 4.2.1.20). Catalysed by tryptophan synthase alpha chain: AJ82_11800; tryptophan synthase beta chain: AJ82_11805.

[Histidine biosynthesis, PRPP => histidine (module M00026, partly present)]
(1) 5-Phospho-alpha-D-ribose 1-diphosphate => 1-(5-Phospho-D-ribosyl)-ATP. 1-(5-Phospho-D-ribosyl)-ATP + Diphosphate <=> ATP + 5-Phospho-alpha-D-ribose 1-diphosphate (R01071, EC 2.4.2.17). Catalysed by ATP phosphoribosyltransferase: AJ82_18175; ATP phosphoribosyltransferase regulatory subunit: AJ82_18180.
(2) 1-(5-Phospho-D-ribosyl)-ATP => Phosphoribosyl-AMP. Reaction R04035. No gene is listed for this step.
(3) Phosphoribosyl-AMP => 5-(5-Phospho-D-ribosylaminoformimino)-1-(5-phosphoribosyl)-imidazole-4-carboxamide. Reaction R04037. No gene is listed for this step.
(4) 5-(5-Phospho-D-ribosylaminoformimino)-1-(5-phosphoribosyl)-imidazole-4-carboxamide <=> N-(5'-Phospho-D-1'-ribulosylformimino)-5-amino-1-(5''-phospho-D-ribosyl)-4-imidazolecarboxamide (R04640, EC 5.3.1.16). Catalysed by phosphoribosylformimino-5-aminoimidazole carboxamide ribotide isomerase: AJ82_18155.
(5) N-(5'-Phospho-D-1'-ribulosylformimino)-5-amino-1-(5''-phospho-D-ribosyl)-4-imidazolecarboxamide => D-erythro-1-(Imidazol-4-yl)glycerol 3-phosphate. N-(5'-Phospho-D-1'-ribulosylformimino)-5-amino-1-(5''-phospho-D-ribosyl)-4-imidazolecarboxamide + L-Glutamine <=> D-erythro-1-(Imidazol-4-yl)glycerol 3-phosphate + 1-(5'-Phosphoribosyl)-5-amino-4-imidazolecarboxamide + L-Glutamate (R04558, EC 4.3.2.10). Catalysed by imidazole glycerol-phosphate synthase subunit HisF: AJ82_18150; imidazole glycerol-phosphate synthase subunit HisH: AJ82_18160.
(6) D-erythro-1-(Imidazol-4-yl)glycerol 3-phosphate => 3-(Imidazol-4-yl)-2-oxopropyl phosphate. D-erythro-1-(Imidazol-4-yl)glycerol 3-phosphate <=> 3-(Imidazol-4-yl)-2-oxopropyl phosphate + H2O (R03457, EC 4.2.1.19). Catalysed by imidazoleglycerol-phosphate dehydratase: hisB (AJ82_18165).
(7) 3-(Imidazol-4-yl)-2-oxopropyl phosphate => L-Histidinol phosphate. L-Histidinol phosphate + 2-Oxoglutarate <=> 3-(Imidazol-4-yl)-2-oxopropyl phosphate + L-Glutamate (R03243, EC 2.6.1.9). Catalysed by histidinol-phosphate aminotransferase: AJ82_11795.
(8) L-Histidinol phosphate => L-Histidinol. L-Histidinol phosphate + H2O <=> L-Histidinol + Orthophosphate (R03013, EC 3.1.3.15). Catalysed by histidinol-phosphatase (PHP family): AJ82_15065.
(9) L-Histidinol => L-Histidinal. L-Histidinol + NAD+ <=> L-Histidinal + NADH + H+ (R03012, EC 1.1.1.23). Catalysed by histidinol dehydrogenase: AJ82_18170.
(10) L-Histidinal => L-Histidine. L-Histidinal + H2O + NAD+ <=> L-Histidine + NADH + H+ (R01163, EC 1.1.1.23). Catalysed by histidinol dehydrogenase: AJ82_18170.

[Phenylalanine biosynthesis, chorismate => phenylpyruvate => phenylalanine (module M00024, partly present)]
(1) Chorismate <=> Prephenate (R01715, EC 5.4.99.5). Catalysed by chorismate mutase: AJ82_11830; chorismate mutase: AJ82_14100; 3-deoxy-7-phosphoheptulonate synthase / chorismate mutase: AJ82_15220.
(2) Prephenate => Phenylpyruvate. Prephenate <=> Phenylpyruvate + H2O + CO2 (R01373, EC 4.2.1.51). Catalysed by prephenate dehydratase: AJ82_14095.
(3) Phenylpyruvate => L-Phenylalanine. L-Phenylalanine + 2-Oxoglutarate <=> Phenylpyruvate + L-Glutamate (R00694, EC 2.6.1.1, 2.6.1.9). Catalysed by aspartate aminotransferase: AJ82_11655; histidinol-phosphate aminotransferase: AJ82_11795; aspartate aminotransferase: AJ82_05480.

[Tyrosine biosynthesis, chorismate => HPP => tyrosine (module M00025, partly present)]
(1) Chorismate => Prephenate. Reaction R01715 (AJ82_11830, AJ82_14100, AJ82_15220), as in step 1 of module M00024.
(2) Prephenate => 3-(4-Hydroxyphenyl)pyruvate. Prephenate + NAD+ <=> 3-(4-Hydroxyphenyl)pyruvate + CO2 + NADH + H+ (R01728, EC 1.3.1.12). Catalysed by prephenate dehydrogenase: AJ82_11790.
(3) 3-(4-Hydroxyphenyl)pyruvate => L-Tyrosine. L-Tyrosine + 2-Oxoglutarate <=> 3-(4-Hydroxyphenyl)pyruvate + L-Glutamate (R00734, EC 2.6.1.1, 2.6.1.9). Catalysed by aspartate aminotransferase: AJ82_11655; histidinol-phosphate aminotransferase: AJ82_11795; aspartate aminotransferase: AJ82_05480.

[Isoleucine biosynthesis, pyruvate => 2-oxobutanoate (module M00535, partly present)]
(1) Pyruvate => (R)-2-Methylmalate. Reaction R07399. No gene is listed for this step.
(2) (R)-2-Methylmalate => 2-Methylmaleate. (R)-2-Methylmalate <=> 2-Methylmaleate + H2O (R03896, EC 4.2.1.35). Catalysed by 3-isopropylmalate/(R)-2-methylmalate dehydratase large subunit: AJ82_14295; 3-isopropylmalate/(R)-2-methylmalate dehydratase small subunit: AJ82_14290.
(3) 2-Methylmaleate => D-erythro-3-Methylmalate. 2-Methylmaleate + H2O <=> D-erythro-3-Methylmalate (R03898, EC 4.2.1.35). Catalysed by 3-isopropylmalate/(R)-2-methylmalate dehydratase large subunit: AJ82_14295; 3-isopropylmalate/(R)-2-methylmalate dehydratase small subunit: AJ82_14290.
(4) D-erythro-3-Methylmalate => 2-Oxobutanoate. 2-Oxobutanoate + CO2 + NADH + H+ <=> D-erythro-3-Methylmalate + NAD+ (R00994, EC 1.1.1.85). Catalysed by 3-isopropylmalate dehydrogenase: AJ82_14300.

[Further reactions]
  N-Acetyl-L-citrulline => L-Citrulline. N-Acetyl-L-citrulline + H2O <=> Acetate + L-Citrulline (R09107, EC 3.5.1.16). Catalysed by acetylornithine deacetylase: AJ82_11090.
  L-Threonine => 2-Oxobutanoate. L-Threonine <=> 2-Oxobutanoate + Ammonia (R00996, EC 4.3.1.19). Catalysed by threonine dehydratase: AJ82_11300.
  L-Arginine => L-Ornithine + Urea. L-Arginine + H2O <=> L-Ornithine + Urea (R00551, EC 3.5.3.1). Catalysed by arginase: AJ82_20980.
  O-Phospho-L-homoserine => L-Threonine. O-Phospho-L-homoserine + H2O <=> L-Threonine + Orthophosphate (R01466, EC 4.2.3.1). Catalysed by threonine synthase: AJ82_16615.
  L-Arogenate => L-Phenylalanine. L-Arogenate <=> L-Phenylalanine + H2O + CO2 (R00691, EC 4.2.1.51). Catalysed by prephenate dehydratase: AJ82_14095.
  D-Ribose 5-phosphate => 5-Phospho-alpha-D-ribose 1-diphosphate. ATP + D-Ribose 5-phosphate <=> AMP + 5-Phospho-alpha-D-ribose 1-diphosphate (R01049, EC 2.7.6.1). Catalysed by ribose-phosphate pyrophosphokinase: AJ82_00330.
  Pyruvate => Oxaloacetate. ATP + Pyruvate + HCO3- <=> ADP + Orthophosphate + Oxaloacetate (R00344, EC 6.4.1.1). Catalysed by pyruvate carboxylase: AJ82_08415.
  3-Methyl-2-oxobutanoic acid => alpha-Isopropylmalate. alpha-Isopropylmalate + CoA <=> Acetyl-CoA + 3-Methyl-2-oxobutanoic acid + H2O (R01213, EC 2.3.3.13). Catalysed by 2-isopropylmalate synthase: AJ82_14305.
  alpha-Isopropylmalate => (2R,3S)-3-Isopropylmalate. (2R,3S)-3-Isopropylmalate <=> alpha-Isopropylmalate (R10170, EC 4.2.1.33). Catalysed by 3-isopropylmalate/(R)-2-methylmalate dehydratase large subunit: AJ82_14295; 3-isopropylmalate/(R)-2-methylmalate dehydratase small subunit: AJ82_14290.
  (2R,3S)-3-Isopropylmalate => 4-Methyl-2-oxopentanoate. (2R,3S)-3-Isopropylmalate + NAD+ <=> 4-Methyl-2-oxopentanoate + CO2 + NADH + H+ (R10052, EC 1.1.1.85). Catalysed by 3-isopropylmalate dehydrogenase: AJ82_14300.
  L-Aspartate <=> Oxaloacetate. L-Aspartate + 2-Oxoglutarate <=> Oxaloacetate + L-Glutamate (R00355, EC 2.6.1.1). Catalysed by aspartate aminotransferase: AJ82_11655; aspartate aminotransferase: AJ82_05480.
  L-Aspartate => L-Asparagine. ATP + L-Aspartate + L-Glutamine + H2O <=> AMP + Diphosphate + L-Asparagine + L-Glutamate (R00578, EC 6.3.5.4). Catalysed by asparagine synthase (glutamine-hydrolysing): AJ82_06150, AJ82_15620.
  L-Glutamate => L-Glutamine. ATP + L-Glutamate + Ammonia <=> ADP + Orthophosphate + L-Glutamine (R00253, EC 6.3.1.2). Catalysed by glutamine synthetase: AJ82_09815.
  L-Glutamine => L-Glutamate. 2 L-Glutamate + NADP+ <=> L-Glutamine + 2-Oxoglutarate + NADPH + H+ (R00114, EC 1.4.1.13). Catalysed by glutamate synthase (NADPH) large chain: AJ82_10585; glutamate synthase (NADPH) small chain: AJ82_10580.
  Glycine <=> L-Serine. 5,10-Methylenetetrahydrofolate + Glycine + H2O <=> Tetrahydrofolate + L-Serine (R00945, EC 2.1.2.1). Catalysed by glycine hydroxymethyltransferase: AJ82_19235.
  L-Serine => Pyruvate. L-Serine <=> Pyruvate + Ammonia (R00220, EC 4.3.1.17, 4.3.1.19). Catalysed by L-serine dehydratase: AJ82_08975, AJ82_08980; threonine dehydratase: AJ82_11300.
  (S)-1-Pyrroline-5-carboxylate => L-Proline. L-Proline + NAD+ <=> (S)-1-Pyrroline-5-carboxylate + NADH + H+ (R01248, EC 1.5.1.2). Catalysed by pyrroline-5-carboxylate reductase: AJ82_10600, AJ82_12435.
  O-Phospho-L-serine => L-Cysteine. O-Phospho-L-serine + Hydrogen sulfide <=> L-Cysteine + Orthophosphate (R07274, EC 2.5.1.47). Catalysed by cysteine synthase: AJ82_00455, AJ82_15330.
  L-Histidinol => L-Histidine. L-Histidinol + 2 NAD+ + H2O <=> L-Histidine + 2 NADH + 2 H+ (R01158, EC 1.1.1.23). Catalysed by histidinol dehydrogenase: AJ82_18170.
  L-Leucine <=> 4-Methyl-2-oxopentanoate. L-Leucine + 2-Oxoglutarate <=> 4-Methyl-2-oxopentanoate + L-Glutamate (R01090, EC 2.6.1.42). Catalysed by branched-chain amino acid aminotransferase: AJ82_01515, AJ82_20175.

[Modules complete in this genome]
  Valine/isoleucine biosynthesis, pyruvate => valine / 2-oxobutanoate => isoleucine (M00019)
  Serine biosynthesis, glycerate-3P => serine (M00020)
  Cysteine biosynthesis, serine => cysteine (M00021)
  Shikimate pathway, phosphoenolpyruvate + erythrose-4P => chorismate (M00022)
  Ornithine biosynthesis, glutamate => ornithine (M00028)
  Formaldehyde assimilation, ribulose monophosphate pathway (M00345)
  Citrate cycle, first carbon oxidation, oxaloacetate => 2-oxoglutarate (M00010)
  Glycolysis, core module involving three-carbon compounds (M00002)
  PRPP biosynthesis, ribose-5P => PRPP (M00005)
  Lysine biosynthesis, acetyl-DAP pathway, aspartate => lysine (M00525)
  Pentose phosphate pathway, non-oxidative phase, fructose-6P => ribose-5P (M00007)
  Proline biosynthesis, glutamate => proline (M00015)
  Methionine biosynthesis, aspartate => homoserine => methionine (M00017)
  Threonine biosynthesis, aspartate => homoserine => threonine (M00018)
  Isoleucine biosynthesis, threonine => 2-oxobutanoate => isoleucine (M00570)
  Leucine biosynthesis, 2-oxoisovalerate => 2-oxoisocaproate (M00432)
  Cysteine biosynthesis, methionine => cysteine (M00609)
  Arginine biosynthesis, ornithine => arginine (M00844)
